One subsystem of EMBL GEMs Alloprevotella rava F0323, a genome-scale metabolic model of Alloprevotella rava F0323: 3 reactions and 2 genes.
The model file names no subsystems; reactions are grouped by the subsystem or pathway that their identifiers have in BiGG, VMH, KEGG or MetaCyc, so a group may be only a fragment of its pathway.

1. Leucine transaminase, EC 2.6.1.67
   2-Oxoglutarate + L-Leucine <-> 4-Methyl-2-oxopentanoate + L-Glutamate  (cytosol)
   Genes: WP_009347447.1

2. Valine transaminase, EC 2.6.1.6
   2-Oxoglutarate + L-Valine <-> 3-Methyl-2-oxobutanoate + L-Glutamate  (cytosol)
   Genes: WP_009347447.1

3. L-threonine deaminase, EC 4.3.1.19
   L-Threonine -> 2-Oxobutanoate + Ammonium  (cytosol)
   Genes: WP_009346670.1

Subsystem: Valine, leucine, and isoleucine metabolism